A KEGG organism pathway
Organism: Desulfosporosinus acidiphilus (Prokaryotes > Bacteria > Clostridia > Desulfosporosinus) (part 2 of 7)
Genes are placed on KEGG's reference pathway by orthology. The organism may not use every step.

Reaction sequence 15:
Step 3: Quinolinate <=> Nicotinate D-ribonucleotide. Nicotinate D-ribonucleotide + Diphosphate + CO2 <=> Quinolinate + 5-Phospho-alpha-D-ribose 1-diphosphate (R03348, EC 2.4.2.19). Catalysed by nicotinate-nucleotide pyrophosphorylase (carboxylating): Desaci_1883.
Step 4: Nicotinate D-ribonucleotide <=> Deamino-NAD+. ATP + Nicotinate D-ribonucleotide <=> Diphosphate + Deamino-NAD+ (R03005, EC 2.7.7.18). Catalysed by nicotinate-nucleotide adenylyltransferase: Desaci_4053.
Step 5: Deamino-NAD+ <=> NAD+. ATP + Deamino-NAD+ + Ammonia <=> AMP + Diphosphate + NAD+ (R00189, EC 6.3.1.5). Catalysed by NAD+ synthase: Desaci_0540.

Reaction sequence 16:
Step 1: L-Valine <=> 3-Methyl-2-oxobutanoic acid. Reaction R01214 (Desaci_3255), as in step 5 of reaction sequence 2.
Step 2: 3-Methyl-2-oxobutanoic acid <=> 2-Dehydropantoate. 5,10-Methylenetetrahydrofolate + 3-Methyl-2-oxobutanoic acid + H2O <=> Tetrahydrofolate + 2-Dehydropantoate (R01226, EC 2.1.2.11). Catalysed by 3-methyl-2-oxobutanoate hydroxymethyltransferase: Desaci_2174, Desaci_3080.
Step 3: 2-Dehydropantoate <=> (R)-Pantoate. (R)-Pantoate + NADP+ <=> 2-Dehydropantoate + NADPH + H+ (R02472, EC 1.1.1.169). Catalysed by 2-dehydropantoate 2-reductase: Desaci_0332, Desaci_1095.
Step 4: New starting compound: L-Aspartate <=> beta-Alanine. L-Aspartate <=> beta-Alanine + CO2 (R00489, EC 4.1.1.11). Catalysed by aspartate 1-decarboxylase: Desaci_0087.
Step 5: (R)-Pantoate + beta-Alanine <=> Pantothenate. ATP + (R)-Pantoate + beta-Alanine <=> AMP + Diphosphate + Pantothenate (R02473, EC 6.3.2.1). Catalysed by pantoate--beta-alanine ligase: Desaci_0086.

Reaction sequence 17:
Step 1: D-Fructose 6-phosphate + D-Glyceraldehyde 3-phosphate <=> D-Erythrose 4-phosphate + D-Xylulose 5-phosphate (R01067, EC 2.2.1.1). Catalysed by transketolase: Desaci_4601, Desaci_4602.
Step 2: D-Erythrose 4-phosphate + D-Fructose 6-phosphate <=> Sedoheptulose 7-phosphate + D-Glyceraldehyde 3-phosphate. Sedoheptulose 7-phosphate + D-Glyceraldehyde 3-phosphate <=> D-Erythrose 4-phosphate + D-Fructose 6-phosphate (R08575, EC 2.2.1.2). Catalysed by transaldolase: Desaci_4648.
Step 3: Sedoheptulose 7-phosphate + D-Glyceraldehyde 3-phosphate <=> D-Ribose 5-phosphate + D-Xylulose 5-phosphate (R01641, EC 2.2.1.1). Catalysed by transketolase: Desaci_4601, Desaci_4602.
Step 4: D-Xylulose 5-phosphate <=> D-Ribulose 5-phosphate. D-Ribulose 5-phosphate <=> D-Xylulose 5-phosphate (R01529, EC 5.1.3.1). Catalysed by ribulose-phosphate 3-epimerase: Desaci_3676.
Step 5: D-Ribulose 5-phosphate <=> D-Ribose 5-phosphate. D-Ribose 5-phosphate <=> D-Ribulose 5-phosphate (R01056, EC 5.3.1.6). Catalysed by ribose 5-phosphate isomerase B: Desaci_4639.

Reaction sequence 18:
Step 1: Pantothenate <=> D-4'-Phosphopantothenate. ATP + Pantothenate <=> ADP + D-4'-Phosphopantothenate (R03018, EC 2.7.1.33). Catalysed by type III pantothenate kinase: Desaci_0090.
Step 2: D-4'-Phosphopantothenate <=> (R)-4'-Phosphopantothenoyl-L-cysteine. CTP + D-4'-Phosphopantothenate + L-Cysteine <=> CMP + Diphosphate + (R)-4'-Phosphopantothenoyl-L-cysteine (R04231, EC 6.3.2.5). Catalysed by phosphopantothenoylcysteine decarboxylase / phosphopantothenate---cysteine ligase: Desaci_3695.
Step 3: (R)-4'-Phosphopantothenoyl-L-cysteine <=> Pantetheine 4'-phosphate. (R)-4'-Phosphopantothenoyl-L-cysteine <=> Pantetheine 4'-phosphate + CO2 (R03269, EC 4.1.1.36). Catalysed by phosphopantothenoylcysteine decarboxylase / phosphopantothenate---cysteine ligase: Desaci_3695.
Step 4: Pantetheine 4'-phosphate <=> Dephospho-CoA. ATP + Pantetheine 4'-phosphate <=> Diphosphate + Dephospho-CoA (R03035, EC 2.7.7.3). Catalysed by pantetheine-phosphate adenylyltransferase: Desaci_1769.
Step 5: Dephospho-CoA <=> CoA. ATP + Dephospho-CoA <=> ADP + CoA (R00130, EC 2.7.1.24). Catalysed by dephospho-CoA kinase: Desaci_3284.

Reaction sequence 19:
Step 1: D-Galacturonate <=> D-Tagaturonate (R01983, EC 5.3.1.12). Catalysed by glucuronate isomerase: Desaci_1149.
Step 2: D-Tagaturonate <=> D-Altronate. D-Altronate + NAD+ <=> D-Tagaturonate + NADH + H+ (R02555, EC 1.1.1.58). Catalysed by tagaturonate reductase: Desaci_1152.
Step 3: D-Altronate <=> 2-Dehydro-3-deoxy-D-gluconate. D-Altronate <=> 2-Dehydro-3-deoxy-D-gluconate + H2O (R01540, EC 4.2.1.7). Catalysed by altronate hydrolase: Desaci_1153; altronate dehydratase small subunit: Desaci_0422; altronate dehydratase large subunit: Desaci_0423.
Step 4: 2-Dehydro-3-deoxy-D-gluconate <=> 2-Dehydro-3-deoxy-6-phospho-D-gluconate. Reaction R01541 (Desaci_1151), as in step 4 of reaction sequence 14.
Step 5: 2-Dehydro-3-deoxy-6-phospho-D-gluconate <=> Pyruvate + D-Glyceraldehyde 3-phosphate. Reaction R05605 (Desaci_1150), as in step 5 of reaction sequence 14.

Reaction sequence 20:
Step 1: D-Glucose 1-phosphate <=> UDP-glucose. UTP + D-Glucose 1-phosphate <=> Diphosphate + UDP-glucose (R00289, EC 2.7.7.9). Catalysed by UTP--glucose-1-phosphate uridylyltransferase: Desaci_2855, Desaci_4455.
Step 2: UDP-glucose <=> Amylose. UDP-glucose + Amylose <=> UDP + Amylose (R00292, EC 2.4.1.11). Catalysed by glycogen synthase: Desaci_0610.
Step 3: From the substrate of step 1: D-Glucose 1-phosphate <=> ADP-glucose. ATP + D-Glucose 1-phosphate <=> Diphosphate + ADP-glucose (R00948, EC 2.7.7.27). Catalysed by glucose-1-phosphate adenylyltransferase: Desaci_0646, Desaci_0986, Desaci_0987.
Step 4: ADP-glucose <=> Amylose. ADP-glucose + Amylose <=> ADP + Amylose (R02421, EC 2.4.1.21). Catalysed by starch synthase: Desaci_0649, Desaci_0988.
Step 5: Amylose <=> Starch (R02110, EC 2.4.1.18). Catalysed by 1,4-alpha-glucan branching enzyme: Desaci_0647, Desaci_0984.

Reaction sequence 21:
Step 1: IMP <=> N6-(1,2-Dicarboxyethyl)-AMP. GTP + IMP + L-Aspartate <=> GDP + Orthophosphate + N6-(1,2-Dicarboxyethyl)-AMP (R01135, EC 6.3.4.4). Catalysed by adenylosuccinate synthase: Desaci_4686.
Step 2: N6-(1,2-Dicarboxyethyl)-AMP <=> AMP. N6-(1,2-Dicarboxyethyl)-AMP <=> Fumarate + AMP (R01083, EC 4.3.2.2). Catalysed by adenylosuccinate lyase: Desaci_0866, Desaci_4687.
Step 3: AMP <=> ADP. ATP + AMP <=> 2 ADP (R00127, EC 2.7.4.3). Catalysed by adenylate kinase: Desaci_0511.
Step 4: ADP <=> ATP. ATP + NDP <=> ADP + Nucleoside triphosphate (R00331, EC 2.7.4.6). Catalysed by nucleoside-diphosphate kinase: Desaci_0078.

Reaction sequence 22 (genes listed for only part of it):
Step 1: L-Histidine <=> Urocanate. L-Histidine <=> Urocanate + Ammonia (R01168, EC 4.3.1.3). Catalysed by histidine ammonia-lyase: Desaci_2235.
Step 2: Urocanate <=> 4-Imidazolone-5-propanoate. 4-Imidazolone-5-propanoate <=> Urocanate + H2O (R02914, EC 4.2.1.49). Catalysed by urocanate hydratase: Desaci_4230.
Step 3: 4-Imidazolone-5-propanoate <=> N-Formimino-L-glutamate. 4-Imidazolone-5-propanoate + H2O <=> N-Formimino-L-glutamate (R02288, EC 3.5.2.7). Catalysed by imidazolonepropionase: Desaci_4225.
Step 4: N-Formimino-L-glutamate <=> N-Formyl-L-glutamate. Reaction R02286. No gene is listed for this step.
Step 5: N-Formyl-L-glutamate <=> L-Glutamate. Reaction R00525. No gene is listed for this step.
  Alternative to steps 4-5: N-Formimino-L-glutamate <=> L-Glutamate. 5-Formiminotetrahydrofolate + L-Glutamate <=> Tetrahydrofolate + N-Formimino-L-glutamate (R02287, EC 2.1.2.5). Catalysed by glutamate formiminotransferase / 5-formyltetrahydrofolate cyclo-ligase: Desaci_4226.

Reaction sequence 23:
Step 1: Glycine + Lipoylprotein <=> [Protein]-S8-aminomethyldihydrolipoyllysine + CO2 (R03425, EC 1.4.4.2). Catalysed by glycine cleavage system P protein (glycine dehydrogenase) subunit 1: Desaci_3733; glycine cleavage system P protein (glycine dehydrogenase) subunit 2: Desaci_3732.
Step 2: [Protein]-S8-aminomethyldihydrolipoyllysine + Tetrahydrofolate <=> Dihydrolipoylprotein + 5,10-Methylenetetrahydrofolate + Ammonia (R04125, EC 2.1.2.10). Catalysed by glycine cleavage system T protein (aminomethyltransferase): Desaci_3735.
Step 3: Dihydrolipoylprotein <=> Lipoylprotein. Dihydrolipoylprotein + NAD+ <=> Lipoylprotein + NADH + H+ (R03815, EC 1.8.1.4). Catalysed by dihydrolipoyl dehydrogenase: Desaci_3767.
Step 4: From the substrate of step 2: Glycine + Tetrahydrofolate <=> Ammonia + 5,10-Methylenetetrahydrofolate. Glycine + Tetrahydrofolate + NAD+ <=> 5,10-Methylenetetrahydrofolate + Ammonia + CO2 + NADH + H+ (R01221, EC 1.4.1.27). Catalysed by glycine cleavage system P protein (glycine dehydrogenase) subunit 1: Desaci_3733; glycine cleavage system P protein (glycine dehydrogenase) subunit 2: Desaci_3732; dihydrolipoyl dehydrogenase: Desaci_3767; glycine cleavage system T protein (aminomethyltransferase): Desaci_3735; glycine cleavage system H protein: Desaci_3734.

Reaction sequence 24:
Step 1: 3-Methyl-2-oxobutanoic acid + Acetyl-CoA <=> alpha-Isopropylmalate. alpha-Isopropylmalate + CoA <=> Acetyl-CoA + 3-Methyl-2-oxobutanoic acid + H2O (R01213, EC 2.3.3.13). Catalysed by 2-isopropylmalate synthase: Desaci_1090, Desaci_4319.
Step 2: alpha-Isopropylmalate => (2R,3S)-3-Isopropylmalate. alpha-Isopropylmalate <=> 2-Isopropylmaleate + H2O (R03968, EC 4.2.1.33). Catalysed by 3-isopropylmalate/(R)-2-methylmalate dehydratase large subunit: Desaci_3251; 3-isopropylmalate/(R)-2-methylmalate dehydratase small subunit: Desaci_3250. Then: (2R,3S)-3-Isopropylmalate <=> 2-Isopropylmaleate + H2O (R04001, EC 4.2.1.33). Catalysed by 3-isopropylmalate/(R)-2-methylmalate dehydratase large subunit: Desaci_3251; 3-isopropylmalate/(R)-2-methylmalate dehydratase small subunit: Desaci_3250.
Step 3: (2R,3S)-3-Isopropylmalate <=> 4-Methyl-2-oxopentanoate. (2R,3S)-3-Isopropylmalate + NAD+ <=> (2S)-2-Isopropyl-3-oxosuccinate + NADH + H+ (R04426, EC 1.1.1.85). Catalysed by 3-isopropylmalate dehydrogenase: Desaci_3249. Then: 4-Methyl-2-oxopentanoate + CO2 <=> (2S)-2-Isopropyl-3-oxosuccinate (R01652). Non-enzymatic.

Reaction sequence 25 (genes listed for only part of it):
Step 1: Acetyl-CoA <=> Malonyl-CoA. ATP + Acetyl-CoA + HCO3- <=> ADP + Orthophosphate + Malonyl-CoA (R00742, EC 6.4.1.2). Catalysed by acetyl-CoA carboxylase, biotin carboxylase subunit: Desaci_1896, Desaci_2151, Desaci_3346; acetyl-CoA carboxylase carboxyl transferase subunit alpha: Desaci_1772; acetyl-CoA carboxylase carboxyl transferase subunit beta: Desaci_1771; acetyl-CoA carboxylase biotin carboxyl carrier protein: Desaci_2150.
Step 2: Malonyl-CoA <=> Malonyl-[acyl-carrier protein]. Malonyl-CoA + Acyl-carrier protein <=> CoA + Malonyl-[acyl-carrier protein] (R01626, EC 2.3.1.39). Catalysed by [acyl-carrier-protein] S-malonyltransferase: Desaci_3656.
Step 3: From the substrate of step 1: Acetyl-CoA <=> Acetyl-[acyl-carrier protein]. Reaction R01624. No gene is listed for this step.
Step 4: Acetyl-[acyl-carrier protein] + Malonyl-[acyl-carrier protein] <=> Acetoacetyl-[acp]. Reaction R04355 (Desaci_3652), as in step 1 of reaction sequence 1.
  Alternative to steps 3-4: Acetyl-CoA + Malonyl-[acyl-carrier protein] <=> Acetoacetyl-[acp]. Acetyl-CoA + Malonyl-[acyl-carrier protein] <=> Acetoacetyl-[acp] + CoA + CO2 (R10707, EC 2.3.1.180). Catalysed by 3-oxoacyl-[acyl-carrier-protein] synthase III: Desaci_3658.

Reaction sequence 26:
Step 1: Sulfate <=> Adenylyl sulfate. ATP + Sulfate <=> Diphosphate + Adenylyl sulfate (R00529, EC 2.7.7.4). Catalysed by bifunctional enzyme CysN/CysC: Desaci_4273; sulfate adenylyltransferase: Desaci_2318.
Step 2: Adenylyl sulfate <=> Sulfite. AMP + Sulfite + FAD <=> Adenylyl sulfate + FADH2 (R08553, EC 1.8.99.2). Catalysed by adenylylsulfate reductase, subunit A: Desaci_2320; adenylylsulfate reductase, subunit B: Desaci_2312, Desaci_2319.
Step 3: Sulfite <=> Protein-trisulfide. Protein-trisulfide + NAD+ + 3 H2O <=> Protein dithiol + Sulfite + NADH + H+ (R00861, EC 1.8.1.22). Catalysed by dissimilatory sulfite reductase alpha subunit: Desaci_3005; dissimilatory sulfite reductase beta subunit: Desaci_3004.
Step 4: Protein-trisulfide <=> Hydrogen sulfide. Hydrogen sulfide + Protein dithiol + 2 p-Benzoquinone <=> Protein-trisulfide + 2 Hydroquinone (R13227, EC 1.8.5.10). Catalysed by [DsrC]-trisulfide reductase subunit M: Desaci_2281; [DsrC]-trisulfide reductase subunit K: Desaci_2282; [DsrC]-trisulfide reductase subunit J: Desaci_2658, Desaci_3891, Desaci_3905; [DsrC]-trisulfide reductase subunit O: Desaci_2284; [DsrC]-trisulfide reductase subunit P: Desaci_2285.

Reaction sequence 27 (genes listed for only part of it):
Step 1: Pyruvate + Thiamin diphosphate => 2-(alpha-Hydroxyethyl)thiamine diphosphate. Pyruvate + Thiamin diphosphate <=> 2-(alpha-Hydroxyethyl)thiamine diphosphate + CO2 (R00014, EC 2.2.1.6). Catalysed by acetolactate synthase I/II/III large subunit: Desaci_1125, Desaci_3254; acetolactate synthase I/III small subunit: Desaci_1126, Desaci_3253.
Step 2: 2-(alpha-Hydroxyethyl)thiamine diphosphate + Enzyme N6-(lipoyl)lysine => [Dihydrolipoyllysine-residue acetyltransferase] S-acetyldihydrolipoyllysine + Thiamin diphosphate. Reaction R03270. No gene is listed for this step.
Step 3: [Dihydrolipoyllysine-residue acetyltransferase] S-acetyldihydrolipoyllysine => Acetyl-CoA + Enzyme N6-(dihydrolipoyl)lysine. Reaction R02569. No gene is listed for this step.
  Alternative to steps 1-3: Pyruvate <=> Acetyl-CoA. Pyruvate + CoA + NAD+ <=> Acetyl-CoA + CO2 + NADH + H+ (R00209, EC 1.2.1.104). Catalysed by dihydrolipoyl dehydrogenase: Desaci_3767. Alternatively: 2 Reduced ferredoxin + Acetyl-CoA + CO2 + 2 H+ <=> 2 Oxidized ferredoxin + Pyruvate + CoA (R01196, EC 1.2.7.1, 1.2.7.11). Catalysed by 2-oxoglutarate/2-oxoacid ferredoxin oxidoreductase subunit alpha: Desaci_0644, Desaci_2297, Desaci_3320; 2-oxoglutarate/2-oxoacid ferredoxin oxidoreductase subunit beta: Desaci_0645, Desaci_2298, Desaci_3319; pyruvate-ferredoxin/flavodoxin oxidoreductase: Desaci_0024, Desaci_0432. Alternatively: Pyruvate + CoA + Oxidized flavodoxin <=> Acetyl-CoA + CO2 + Reduced flavodoxin (R10866, EC 1.2.8.1). Catalysed by pyruvate-ferredoxin/flavodoxin oxidoreductase: Desaci_0024, Desaci_0432.
Step 4: Enzyme N6-(dihydrolipoyl)lysine <=> Enzyme N6-(lipoyl)lysine. Enzyme N6-(dihydrolipoyl)lysine + NAD+ <=> Enzyme N6-(lipoyl)lysine + NADH + H+ (R07618, EC 1.8.1.4). Catalysed by dihydrolipoyl dehydrogenase: Desaci_3767.

Reaction sequence 28:
Step 1: D-Glucose 1-phosphate <=> dTDP-glucose. dTTP + D-Glucose 1-phosphate <=> Diphosphate + dTDP-glucose (R02328, EC 2.7.7.24). Catalysed by glucose-1-phosphate thymidylyltransferase: Desaci_4287.
Step 2: dTDP-glucose <=> dTDP-4-oxo-6-deoxy-D-glucose. dTDP-glucose <=> dTDP-4-oxo-6-deoxy-D-glucose + H2O (R06513, EC 4.2.1.46). Catalysed by dTDP-glucose 4,6-dehydratase: Desaci_0627, Desaci_4286.
Step 3: dTDP-4-oxo-6-deoxy-D-glucose <=> dTDP-4-dehydro-beta-L-rhamnose (R06514, EC 5.1.3.13). Catalysed by dTDP-4-dehydrorhamnose 3,5-epimerase: Desaci_4284.
Step 4: dTDP-4-dehydro-beta-L-rhamnose <=> dTDP-L-rhamnose. dTDP-L-rhamnose + NADP+ <=> dTDP-4-dehydro-beta-L-rhamnose + NADPH + H+ (R02777, EC 1.1.1.133). Catalysed by dTDP-4-dehydrorhamnose reductase: Desaci_0613, Desaci_4285.

Reaction sequence 29:
Step 1: 5-(2-Hydroxyethyl)-4-methylthiazole <=> 4-Methyl-5-(2-phosphooxyethyl)thiazole. ATP + 5-(2-Hydroxyethyl)-4-methylthiazole <=> ADP + 4-Methyl-5-(2-phosphooxyethyl)thiazole (R04448, EC 2.7.1.50). Catalysed by hydroxyethylthiazole kinase: Desaci_2368.
Step 2: New starting compound: 4-Amino-5-hydroxymethyl-2-methylpyrimidine <=> 4-Amino-2-methyl-5-(phosphooxymethyl)pyrimidine. ATP + 4-Amino-5-hydroxymethyl-2-methylpyrimidine <=> ADP + 4-Amino-2-methyl-5-(phosphooxymethyl)pyrimidine (R03471, EC 2.7.1.49). Catalysed by hydroxymethylpyrimidine/phosphomethylpyrimidine kinase: Desaci_2367.
Step 3: 4-Amino-2-methyl-5-(phosphooxymethyl)pyrimidine <=> 4-Amino-5-hydroxymethyl-2-methylpyrimidine diphosphate. ATP + 4-Amino-2-methyl-5-(phosphooxymethyl)pyrimidine <=> ADP + 4-Amino-5-hydroxymethyl-2-methylpyrimidine diphosphate (R04509, EC 2.7.4.7). Catalysed by hydroxymethylpyrimidine/phosphomethylpyrimidine kinase: Desaci_2367.
Step 4: 4-Amino-5-hydroxymethyl-2-methylpyrimidine diphosphate + 4-Methyl-5-(2-phosphooxyethyl)thiazole <=> Thiamin monophosphate. 4-Amino-5-hydroxymethyl-2-methylpyrimidine diphosphate + 4-Methyl-5-(2-phosphooxyethyl)thiazole <=> Diphosphate + Thiamin monophosphate (R03223, EC 2.5.1.3). Catalysed by thiamine-phosphate pyrophosphorylase: Desaci_2369, Desaci_2490.

Reaction sequence 30:
Step 1: 3-Phospho-D-glycerate <=> 3-Phosphonooxypyruvate. 3-Phospho-D-glycerate + NAD+ <=> 3-Phosphonooxypyruvate + NADH + H+ (R01513, EC 1.1.1.95). Catalysed by D-3-phosphoglycerate dehydrogenase / 2-oxoglutarate reductase: Desaci_4515.
Step 2: 3-Phosphonooxypyruvate <=> O-Phospho-L-serine. O-Phospho-L-serine + 2-Oxoglutarate <=> 3-Phosphonooxypyruvate + L-Glutamate (R04173, EC 2.6.1.52). Catalysed by phosphoserine aminotransferase: Desaci_4516.
Step 3: O-Phospho-L-serine <=> L-Serine. O-Phospho-L-serine + H2O <=> L-Serine + Orthophosphate (R00582, EC 3.1.3.3). Catalysed by phosphoserine phosphatase: Desaci_3078.

Reaction sequence 31:
Step 1: L-Glutamate <=> L-Glutamyl 5-phosphate. ATP + L-Glutamate <=> ADP + L-Glutamyl 5-phosphate (R00239, EC 2.7.2.11). Catalysed by glutamate 5-kinase: Desaci_3247.
Step 2: L-Glutamyl 5-phosphate <=> L-Glutamate 5-semialdehyde. L-Glutamate 5-semialdehyde + Orthophosphate + NADP+ <=> L-Glutamyl 5-phosphate + NADPH + H+ (R03313, EC 1.2.1.41). Catalysed by glutamate-5-semialdehyde dehydrogenase: Desaci_3246.
Step 3: L-Glutamate 5-semialdehyde <=> (S)-1-Pyrroline-5-carboxylate. L-Glutamate 5-semialdehyde <=> (S)-1-Pyrroline-5-carboxylate + H2O (R03314). Non-enzymatic.
Step 4: (S)-1-Pyrroline-5-carboxylate <=> L-Proline. L-Proline + NADP+ <=> (S)-1-Pyrroline-5-carboxylate + NADPH + H+ (R01251, EC 1.5.1.2). Catalysed by pyrroline-5-carboxylate reductase: Desaci_3248.

Reaction sequence 32:
Step 1: Phosphatidate <=> CDP-diacylglycerol. CTP + Phosphatidate <=> Diphosphate + CDP-diacylglycerol (R01799, EC 2.7.7.41). Catalysed by phosphatidate cytidylyltransferase: Desaci_3554.
Step 2: CDP-diacylglycerol <=> Phosphatidylserine. CDP-diacylglycerol + L-Serine <=> CMP + Phosphatidylserine (R01800, EC 2.7.8.8). Catalysed by CDP-diacylglycerol---serine O-phosphatidyltransferase: Desaci_3123.
Step 3: Phosphatidylserine <=> Phosphatidylethanolamine. Phosphatidylserine <=> Phosphatidylethanolamine + CO2 (R02055, EC 4.1.1.65). Catalysed by phosphatidylserine decarboxylase: Desaci_1688.

Reaction sequence 33:
Step 1: Carbamoyl phosphate + L-Ornithine <=> L-Citrulline. Carbamoyl phosphate + L-Ornithine <=> Orthophosphate + L-Citrulline (R01398, EC 2.1.3.3). Catalysed by ornithine carbamoyltransferase: Desaci_0536, Desaci_2053.
Step 2: L-Citrulline + L-Aspartate <=> N-(L-Arginino)succinate. ATP + L-Citrulline + L-Aspartate <=> AMP + Diphosphate + N-(L-Arginino)succinate (R01954, EC 6.3.4.5). Catalysed by argininosuccinate synthase: Desaci_0537.
Step 3: N-(L-Arginino)succinate <=> L-Arginine + Fumarate. N-(L-Arginino)succinate <=> Fumarate + L-Arginine (R01086, EC 4.3.2.1). Catalysed by argininosuccinate lyase: Desaci_0538.

Reaction sequence 34:
Step 1: Siroheme <=> 12,18-Didecarboxysiroheme. Siroheme <=> 12,18-Didecarboxysiroheme + 2 CO2 (R12000, EC 4.1.1.111). Catalysed by siroheme decarboxylase: Desaci_1936.
Step 2: 12,18-Didecarboxysiroheme <=> Fe-coproporphyrin III (R12001). Catalysed by Fe-coproporphyrin III synthase: Desaci_1933.
Step 3: Fe-coproporphyrin III <=> Heme. Fe-coproporphyrin III + 2 S-Adenosyl-L-methionine <=> Heme + 2 CO2 + 2 5'-Deoxyadenosine + 2 L-Methionine (R12002, EC 1.3.98.6). Catalysed by AdoMet-dependent heme synthase: Desaci_1002.

Reaction sequence 35:
Step 1: GDP-mannose <=> GDP-4-dehydro-6-deoxy-D-mannose. GDP-mannose <=> GDP-4-dehydro-6-deoxy-D-mannose + H2O (R00888, EC 4.2.1.47). Catalysed by GDPmannose 4,6-dehydratase: Desaci_4420.
Step 2: GDP-4-dehydro-6-deoxy-D-mannose <=> GDP-6-deoxy-D-mannose. GDP-6-deoxy-D-mannose + NAD+ <=> GDP-4-dehydro-6-deoxy-D-mannose + NADH + H+ (R03397, EC 1.1.1.281). Catalysed by GDP-4-dehydro-6-deoxy-D-mannose reductase: Desaci_4421. Alternatively: GDP-6-deoxy-D-mannose + NADP+ <=> GDP-4-dehydro-6-deoxy-D-mannose + NADPH + H+ (R03399, EC 1.1.1.281). Catalysed by GDP-4-dehydro-6-deoxy-D-mannose reductase: Desaci_4421.

Reaction sequence 36:
Step 1: L-Serine <=> O-Acetyl-L-serine. L-Serine + Acetyl-CoA <=> O-Acetyl-L-serine + CoA (R00586, EC 2.3.1.30). Catalysed by serine O-acetyltransferase: Desaci_0468.
Step 2: O-Acetyl-L-serine + Hydrogen sulfide <=> L-Cysteine. O-Acetyl-L-serine + Hydrogen sulfide <=> L-Cysteine + Acetate (R00897, EC 2.5.1.47). Catalysed by cysteine synthase: Desaci_2049, Desaci_3492.

Reaction sequence 37 (genes listed for only part of it):
Step 1: Oxaloacetate + Acetyl-CoA <=> Citrate. Citrate + CoA <=> Acetyl-CoA + H2O + Oxaloacetate (R00351, EC 2.3.3.5). Catalysed by 2-methylcitrate synthase: Desaci_0247.
Step 2: Citrate <=> Isocitrate. Reaction R01325 then R01900 or R01324. No gene is listed for this step.
Step 3: Isocitrate <=> 2-Oxoglutarate. Isocitrate + NAD+ <=> 2-Oxoglutarate + CO2 + NADH + H+ (R00709, EC 1.1.1.41). Catalysed by isocitrate dehydrogenase (NAD+): Desaci_1216.

Reaction sequence 38:
Step 1: alpha-D-Galactose <=> alpha-D-Galactose 1-phosphate. ATP + alpha-D-Galactose <=> ADP + alpha-D-Galactose 1-phosphate (R01092, EC 2.7.1.6). Catalysed by galactokinase: Desaci_1041.
Step 2: alpha-D-Galactose 1-phosphate <=> UDP-alpha-D-galactose. UDP-glucose + alpha-D-Galactose 1-phosphate <=> D-Glucose 1-phosphate + UDP-alpha-D-galactose (R00955, EC 2.7.7.12). Catalysed by UDPglucose--hexose-1-phosphate uridylyltransferase: Desaci_1040.

Reaction sequence 39:
Step 1: Acetyl-CoA <=> Acetyl phosphate. Acetyl-CoA + Orthophosphate <=> CoA + Acetyl phosphate (R00230, EC 2.3.1.8). Catalysed by putative phosphotransacetylase: Desaci_3727.
Step 2: Acetyl phosphate <=> Acetate. ATP + Acetate <=> ADP + Acetyl phosphate (R00315, EC 2.7.2.1). Catalysed by acetate kinase: Desaci_3663.

Reaction sequence 40:
Step 1: UDP-glucose <=> UDP-alpha-D-galactose (R00291, EC 5.1.3.2). Catalysed by UDP-glucose 4-epimerase: Desaci_1038, Desaci_3844.
Step 2: UDP-alpha-D-galactose <=> UDP-alpha-D-galactofuranose (R00505, EC 5.4.99.9). Catalysed by UDP-galactopyranose mutase: Desaci_4162.

Reaction sequence 41 (genes listed for only part of it):
Step 1: Palmitoyl-CoA <=> trans-Hexadec-2-enoyl-CoA. Palmitoyl-CoA + FAD <=> trans-Hexadec-2-enoyl-CoA + FADH2 (R01279, EC 1.3.8.7). Catalysed by acyl-CoA dehydrogenase: Desaci_1053.
Step 2: trans-Hexadec-2-enoyl-CoA <=> (S)-3-Hydroxyhexadecanoyl-CoA. Reaction R04738. No gene is listed for this step.
Step 3: (S)-3-Hydroxyhexadecanoyl-CoA <=> 3-Oxopalmitoyl-CoA. (S)-3-Hydroxyhexadecanoyl-CoA + NAD+ <=> 3-Oxopalmitoyl-CoA + NADH + H+ (R04737, EC 1.1.1.35). Catalysed by 3-hydroxyacyl-CoA dehydrogenase: Desaci_0706, Desaci_2228.
Step 4: 3-Oxopalmitoyl-CoA <=> Tetradecanoyl-CoA + Acetyl-CoA. Tetradecanoyl-CoA + Acetyl-CoA <=> CoA + 3-Oxopalmitoyl-CoA (R03991, EC 2.3.1.16). Catalysed by acetyl-CoA acyltransferase: Desaci_0707, Desaci_1191, Desaci_2229, Desaci_2342.
Step 5: Tetradecanoyl-CoA <=> trans-Tetradec-2-enoyl-CoA. Tetradecanoyl-CoA + FAD <=> trans-Tetradec-2-enoyl-CoA + FADH2 (R03990, EC 1.3.8.7). Catalysed by acyl-CoA dehydrogenase: Desaci_1053.
Step 6: trans-Tetradec-2-enoyl-CoA <=> (S)-3-Hydroxytetradecanoyl-CoA. Reaction R04740. No gene is listed for this step.
Step 7: (S)-3-Hydroxytetradecanoyl-CoA <=> 3-Oxotetradecanoyl-CoA. (S)-3-Hydroxytetradecanoyl-CoA + NAD+ <=> 3-Oxotetradecanoyl-CoA + NADH (R04739, EC 1.1.1.35). Catalysed by 3-hydroxyacyl-CoA dehydrogenase: Desaci_0706, Desaci_2228.
Step 8: 3-Oxotetradecanoyl-CoA <=> Lauroyl-CoA + Acetyl-CoA. Lauroyl-CoA + Acetyl-CoA <=> CoA + 3-Oxotetradecanoyl-CoA (R03858, EC 2.3.1.16). Catalysed by acetyl-CoA acyltransferase: Desaci_0707, Desaci_1191, Desaci_2229, Desaci_2342.
Step 9: Lauroyl-CoA <=> 2-trans-Dodecenoyl-CoA. Lauroyl-CoA + FAD <=> 2-trans-Dodecenoyl-CoA + FADH2 (R03857, EC 1.3.8.7). Catalysed by acyl-CoA dehydrogenase: Desaci_1053.
Step 10: 2-trans-Dodecenoyl-CoA <=> (S)-3-Hydroxydodecanoyl-CoA. Reaction R04170. No gene is listed for this step.
Step 11: (S)-3-Hydroxydodecanoyl-CoA <=> 3-Oxododecanoyl-CoA. (S)-3-Hydroxydodecanoyl-CoA + NAD+ <=> 3-Oxododecanoyl-CoA + NADH + H+ (R04741, EC 1.1.1.35). Catalysed by 3-hydroxyacyl-CoA dehydrogenase: Desaci_0706, Desaci_2228.
Step 12: 3-Oxododecanoyl-CoA <=> Decanoyl-CoA + Acetyl-CoA. Decanoyl-CoA + Acetyl-CoA <=> CoA + 3-Oxododecanoyl-CoA (R04742, EC 2.3.1.16). Catalysed by acetyl-CoA acyltransferase: Desaci_0707, Desaci_1191, Desaci_2229, Desaci_2342.
Step 13: Decanoyl-CoA <=> trans-Dec-2-enoyl-CoA. Decanoyl-CoA + FAD <=> trans-Dec-2-enoyl-CoA + FADH2 (R04754, EC 1.3.8.7). Catalysed by acyl-CoA dehydrogenase: Desaci_1053.
Step 14: trans-Dec-2-enoyl-CoA <=> (S)-Hydroxydecanoyl-CoA. Reaction R04744. No gene is listed for this step.
Step 15: (S)-Hydroxydecanoyl-CoA <=> 3-Oxodecanoyl-CoA. (S)-Hydroxydecanoyl-CoA + NAD+ <=> 3-Oxodecanoyl-CoA + NADH + H+ (R04743, EC 1.1.1.35). Catalysed by 3-hydroxyacyl-CoA dehydrogenase: Desaci_0706, Desaci_2228.
Step 16: 3-Oxodecanoyl-CoA <=> Octanoyl-CoA + Acetyl-CoA. Octanoyl-CoA + Acetyl-CoA <=> CoA + 3-Oxodecanoyl-CoA (R03778, EC 2.3.1.16). Catalysed by acetyl-CoA acyltransferase: Desaci_0707, Desaci_1191, Desaci_2229, Desaci_2342.
Step 17: Octanoyl-CoA <=> trans-Oct-2-enoyl-CoA. Octanoyl-CoA + FAD <=> trans-Oct-2-enoyl-CoA + FADH2 (R03777, EC 1.3.8.7). Catalysed by acyl-CoA dehydrogenase: Desaci_1053.
Step 18: trans-Oct-2-enoyl-CoA <=> (S)-3-Hydroxyoctanoyl-CoA. Reaction R04746. No gene is listed for this step.
Step 19: (S)-3-Hydroxyoctanoyl-CoA <=> 3-Oxooctanoyl-CoA. (S)-3-Hydroxyoctanoyl-CoA + NAD+ <=> 3-Oxooctanoyl-CoA + NADH + H+ (R04745, EC 1.1.1.35). Catalysed by 3-hydroxyacyl-CoA dehydrogenase: Desaci_0706, Desaci_2228.
Step 20: 3-Oxooctanoyl-CoA <=> Hexanoyl-CoA + Acetyl-CoA. Hexanoyl-CoA + Acetyl-CoA <=> CoA + 3-Oxooctanoyl-CoA (R04747, EC 2.3.1.16). Catalysed by acetyl-CoA acyltransferase: Desaci_0707, Desaci_1191, Desaci_2229, Desaci_2342.
Step 21: Hexanoyl-CoA <=> trans-Hex-2-enoyl-CoA. Hexanoyl-CoA + FAD <=> trans-Hex-2-enoyl-CoA + FADH2 (R04751, EC 1.3.8.1, 1.3.8.7). Catalysed by butyryl-CoA dehydrogenase: Desaci_2926; acyl-CoA dehydrogenase: Desaci_1053.
Step 22: trans-Hex-2-enoyl-CoA <=> (S)-Hydroxyhexanoyl-CoA. Reaction R04749. No gene is listed for this step.
Step 23: (S)-Hydroxyhexanoyl-CoA <=> 3-Oxohexanoyl-CoA. (S)-Hydroxyhexanoyl-CoA + NAD+ <=> 3-Oxohexanoyl-CoA + NADH + H+ (R04748, EC 1.1.1.35). Catalysed by 3-hydroxyacyl-CoA dehydrogenase: Desaci_0706, Desaci_2228.
Step 24: 3-Oxohexanoyl-CoA <=> Butanoyl-CoA + Acetyl-CoA. Acetyl-CoA + Butanoyl-CoA <=> CoA + 3-Oxohexanoyl-CoA (R01177, EC 2.3.1.16, 2.3.1.9). Catalysed by acetyl-CoA C-acetyltransferase: Desaci_0427, Desaci_0699, Desaci_0702, Desaci_2605, Desaci_2717, Desaci_2721, Desaci_2925, Desaci_3612; acetyl-CoA acyltransferase: Desaci_0707, Desaci_1191, Desaci_2229, Desaci_2342.
Step 25: Butanoyl-CoA <=> Crotonoyl-CoA. Butanoyl-CoA + FAD <=> FADH2 + Crotonoyl-CoA (R01175, EC 1.3.8.1, 1.3.8.7). Catalysed by butyryl-CoA dehydrogenase: Desaci_2926; acyl-CoA dehydrogenase: Desaci_1053.
Step 26: Crotonoyl-CoA <=> (S)-3-Hydroxybutanoyl-CoA. (S)-3-Hydroxybutanoyl-CoA <=> Crotonoyl-CoA + H2O (R03026, EC 4.2.1.150). Catalysed by short-chain-enoyl-CoA hydratase: Desaci_0696, Desaci_1065, Desaci_1069, Desaci_2341, Desaci_2927, Desaci_3613.
Step 27: (S)-3-Hydroxybutanoyl-CoA <=> Acetoacetyl-CoA. (S)-3-Hydroxybutanoyl-CoA + NAD+ <=> Acetoacetyl-CoA + NADH + H+ (R01975, EC 1.1.1.35). Catalysed by 3-hydroxyacyl-CoA dehydrogenase: Desaci_0706, Desaci_2228.
Step 28: Acetoacetyl-CoA <=> Acetyl-CoA. 2 Acetyl-CoA <=> CoA + Acetoacetyl-CoA (R00238, EC 2.3.1.16, 2.3.1.9). Catalysed by acetyl-CoA C-acetyltransferase: Desaci_0427, Desaci_0699, Desaci_0702, Desaci_2605, Desaci_2717, Desaci_2721, Desaci_2925, Desaci_3612; acetyl-CoA acyltransferase: Desaci_0707, Desaci_1191, Desaci_2229, Desaci_2342.

Reaction sequence 42 (genes listed for only part of it):
Step 1: Uroporphyrinogen III <=> Precorrin 2. 2 S-Adenosyl-L-methionine + Uroporphyrinogen III <=> 2 S-Adenosyl-L-homocysteine + Precorrin 2 (R03194, EC 2.1.1.107). Catalysed by uroporphyrinogen III methyltransferase / synthase: Desaci_1932.
Step 2: Precorrin 2 <=> Sirohydrochlorin. Precorrin 2 + NAD+ <=> Sirohydrochlorin + NADH + H+ (R03947, EC 1.3.1.76). Catalysed by precorrin-2 dehydrogenase: Desaci_1929.
Step 3: Sirohydrochlorin <=> Cobalt-sirohydrochlorin. Reaction R05807. No gene is listed for this step.
Step 4: Cobalt-sirohydrochlorin <=> Cobalt-factor III. Cobalt-sirohydrochlorin + S-Adenosyl-L-methionine <=> Cobalt-factor III + S-Adenosyl-L-homocysteine (R05808, EC 2.1.1.151). Catalysed by precorrin-2/cobalt-factor-2 C20-methyltransferase: Desaci_2435.
Step 5: Cobalt-factor III <=> Cobalt-precorrin 4. S-Adenosyl-L-methionine + Cobalt-factor III + Reduced acceptor <=> S-Adenosyl-L-homocysteine + Cobalt-precorrin 4 + Acceptor (R11580, EC 2.1.1.272). Catalysed by precorrin-3B C17-methyltransferase / cobalt-factor III methyltransferase: Desaci_2438.
Step 6: Cobalt-precorrin 4 <=> Cobalt-precorrin 5A. Cobalt-precorrin 4 + S-Adenosyl-L-methionine <=> Cobalt-precorrin 5A + S-Adenosyl-L-homocysteine (R05810, EC 2.1.1.271). Catalysed by precorrin-4/cobalt-precorrin-4 C11-methyltransferase: Desaci_2436.
Step 7: Cobalt-precorrin 5A <=> Cobalt-precorrin 5B. Cobalt-precorrin 5A + H2O <=> Cobalt-precorrin 5B + Acetaldehyde (R07772, EC 3.7.1.12). Catalysed by cobalt-precorrin 5A hydrolase: Desaci_2437.
Step 8: Cobalt-precorrin 5B <=> Cobalt-precorrin 6. Cobalt-precorrin 5B + S-Adenosyl-L-methionine <=> Cobalt-precorrin 6 + S-Adenosyl-L-homocysteine (R07773, EC 2.1.1.195). Catalysed by cobalt-precorrin-5B (C1)-methyltransferase: Desaci_2432.
Step 9: Cobalt-precorrin 6 <=> Cobalt-dihydro-precorrin 6. Cobalt-precorrin 6 + NADH + H+ <=> Cobalt-dihydro-precorrin 6 + NAD+ (R05812, EC 1.3.1.106). Catalysed by precorrin-6A/cobalt-precorrin-6A reductase: Desaci_0752, Desaci_2439.
Step 10: Cobalt-dihydro-precorrin 6 <=> Cobalt-precorrin 7. Cobalt-dihydro-precorrin 6 + S-Adenosyl-L-methionine <=> Cobalt-precorrin 7 + S-Adenosyl-L-homocysteine + CO2 (R07774, EC 2.1.1.196). Catalysed by precorrin-6B C5,15-methyltransferase / cobalt-precorrin-6B C5,C15-methyltransferase: Desaci_2434.

This pathway is Metabolic pathways - Desulfosporosinus acidiphilus.
KEGG pathway dai01100
